One subsystem of The Consensus Genome-Scale Metabolic Model of Yeast (hongzhonglu/yeast_GEM_multi_omics_analysis), a genome-scale metabolic model of Saccharomyces cerevisiae S288C: 35 reactions and 13 genes.

1. acetyl-Coa carboxylase, EC 6.3.4.14, 6.4.1.2
   acetyl-CoA + ATP + bicarbonate -> ADP + H+ + malonyl-CoA + phosphate  (mitochondrion)
   Genes: HFA1

2. malonyl-CoA-ACP transacylase, EC 2.3.1.39
   malonyl-CoA + ACP1 <-> carboxyacetyl-ACP + coenzyme A  (mitochondrion)
   Genes: ACP1 and MCT1

3. B-ketoacyl-ACP synthase (acetoacetyl-ACP), EC 2.3.1.41
   acetyl-ACP + carboxyacetyl-ACP + H+ -> carbon dioxide + ACP1 + acetoacetyl-ACP  (mitochondrion)
   Genes: CEM1 and ACP1

4. 3-oxoacyl-ACP reductase (3-hydroxybutanoyl-ACP), EC 1.1.1.100
   H+ + NADPH + acetoacetyl-ACP -> NADP(+) + 3-hydroxybutanoyl-ACP  (mitochondrion)
   Genes: OAR1

5. B-ketoacyl-ACP synthase (3-oxo-hexanoyl-ACP), EC 2.3.1.41
   carboxyacetyl-ACP + H+ + butanoyl-ACP -> carbon dioxide + ACP1 + 3-oxo-hexanoyl-ACP  (mitochondrion)
   Genes: CEM1 and ACP1

6. 3-oxoacyl-ACP reductase (3-hydroxyhexanoyl-ACP), EC 1.1.1.100
   H+ + NADPH + 3-oxo-hexanoyl-ACP -> NADP(+) + 3-hydroxyhexanoyl-ACP  (mitochondrion)
   Genes: OAR1

7. B-ketoacyl-ACP synthase (3-oxo-octanoyl-ACP), EC 2.3.1.41
   carboxyacetyl-ACP + H+ + hexanoyl-ACP -> carbon dioxide + ACP1 + 3-oxo-octanoyl-ACP  (mitochondrion)
   Genes: CEM1 and ACP1

8. 3-oxoacyl-ACP reductase (3-hydroxyoctanoyl-ACP), EC 1.1.1.100
   H+ + NADPH + 3-oxo-octanoyl-ACP -> NADP(+) + 3-hydroxyoctanoyl-ACP  (mitochondrion)
   Genes: OAR1

9. acetyl-CoA carboxylase, reaction, EC 6.3.4.14
   acetyl-CoA + ATP + bicarbonate -> ADP + H+ + malonyl-CoA + phosphate  (cytoplasm)
   Genes: BPL1 and ACC1

10. fatty-acyl-CoA synthase (n-C16:0CoA), EC 2.3.1.86
   acetyl-CoA + 21 H+ + 7 malonyl-CoA + 14 NADPH -> 7 carbon dioxide + 7 coenzyme A + 7 H2O + 14 NADP(+) + palmitoyl-CoA  (cytoplasm)
   Genes: FAS1 and FAS2

11. fatty-acyl-CoA synthase (n-C18:0CoA), EC 2.3.1.86
   acetyl-CoA + 24 H+ + 8 malonyl-CoA + 16 NADPH -> 8 carbon dioxide + 8 coenzyme A + 8 H2O + 16 NADP(+) + stearoyl-CoA  (cytoplasm)
   Genes: FAS1 and FAS2

12. fatty-acid--CoA ligase (decanoate), EC 6.2.1.3
   ATP + coenzyme A + decanoate <-> AMP + decanoyl-CoA + diphosphate  (peroxisome)
   Genes: FAA2

13. fatty-acid--CoA ligase (dodecanoate), EC 6.2.1.3
   ATP + coenzyme A + laurate <-> AMP + diphosphate + lauroyl-CoA  (peroxisome)
   Genes: FAA2

14. fatty-acid--CoA ligase (hexadecanoate), EC 6.2.1.3
   ATP + coenzyme A + palmitate <-> AMP + diphosphate + palmitoyl-CoA  (peroxisome)
   Genes: FAA2

15. fatty-acid--CoA ligase (octanoate), EC 6.2.1.3
   ATP + coenzyme A + octanoate <-> AMP + diphosphate + octanoyl-CoA  (peroxisome)
   Genes: FAA2

16. fatty-acid--CoA ligase (tetradecanoate), EC 6.2.1.3
   ATP + coenzyme A + myristate <-> AMP + diphosphate + myristoyl-CoA  (peroxisome)
   Genes: FAA2

17. fatty-acid--CoA ligase (dodecanoate), ER membrane, EC 6.2.1.3
   coenzyme A + ATP + laurate <-> lauroyl-CoA + AMP + diphosphate  (endoplasmic reticulum membrane)
   Genes: FAA1

18. fatty-acid--CoA ligase (tetradecanoate), ER membrane, EC 6.2.1.3
   coenzyme A + ATP + myristate <-> myristoyl-CoA + AMP + diphosphate  (endoplasmic reticulum membrane)
   Genes: FAA4 or FAA1

19. fatty-acid--CoA ligase (hexadecanoate), ER membrane, EC 6.2.1.3
   coenzyme A + ATP + palmitate <-> palmitoyl-CoA + AMP + diphosphate  (endoplasmic reticulum membrane)
   Genes: FAA4 or FAA1

20. fatty-acid--CoA ligase (hexadecenoate), ER membrane, EC 6.2.1.3
   coenzyme A + ATP + palmitoleate <-> palmitoleoyl-CoA(4-) + AMP + diphosphate  (endoplasmic reticulum membrane)
   Genes: FAA4 or FAA1

21. fatty-acid--CoA ligase (octadecanoate), ER membrane, EC 6.2.1.3
   coenzyme A + ATP + stearate <-> stearoyl-CoA + AMP + diphosphate  (endoplasmic reticulum membrane)
   Genes: FAA4 or FAA1

22. fatty-acid--CoA ligase (octadecenoate), ER membrane, EC 6.2.1.3
   coenzyme A + ATP + oleate <-> oleoyl-CoA + AMP + diphosphate  (endoplasmic reticulum membrane)
   Genes: FAA4 or FAA1

23. fatty-acid--CoA ligase (dodecanoate), lipid particle, EC 6.2.1.3
   coenzyme A + ATP + laurate <-> diphosphate + AMP + lauroyl-CoA  (lipid particle)
   Genes: FAA1

24. fatty-acid--CoA ligase (tetradecanoate), lipid particle, EC 6.2.1.3
   coenzyme A + ATP + myristate <-> diphosphate + AMP + myristoyl-CoA  (lipid particle)
   Genes: FAA4 or FAA1

25. fatty-acid--CoA ligase (hexadecanoate), lipid particle, EC 6.2.1.3
   coenzyme A + ATP + palmitate <-> diphosphate + AMP + palmitoyl-CoA  (lipid particle)
   Genes: FAA4 or FAA1

26. fatty-acid--CoA ligase (hexadecenoate), lipid particle, EC 6.2.1.3
   coenzyme A + ATP + palmitoleate <-> diphosphate + AMP + palmitoleoyl-CoA(4-)  (lipid particle)
   Genes: FAA4 or FAA1

27. fatty-acid--CoA ligase (octadecanoate), lipid particle, EC 6.2.1.3
   coenzyme A + ATP + stearate <-> diphosphate + AMP + stearoyl-CoA  (lipid particle)
   Genes: FAA4 or FAA1

28. fatty-acid--CoA ligase (octadecenoate), lipid particle, EC 6.2.1.3
   coenzyme A + ATP + oleate <-> diphosphate + AMP + oleoyl-CoA  (lipid particle)
   Genes: FAA4 or FAA1

29. fatty-acid--CoA ligase (hexadecenoate), peroxisome, EC 6.2.1.3
   ATP + coenzyme A + palmitoleate <-> AMP + diphosphate + palmitoleoyl-CoA(4-)  (peroxisome)
   Genes: FAA2

30. fatty-acid--CoA ligase (octadecanoate), peroxisome, EC 6.2.1.3
   ATP + coenzyme A + stearate <-> AMP + diphosphate + stearoyl-CoA  (peroxisome)
   Genes: FAA2

31. fatty-acid--CoA ligase (octadecenoate), peroxisome, EC 6.2.1.3
   ATP + coenzyme A + oleate <-> AMP + diphosphate + oleoyl-CoA  (peroxisome)
   Genes: FAA2

32. fatty-acid--CoA ligase (arachidate), cell envelope, EC 6.2.1.3
   ATP + coenzyme A + arachidate <-> AMP + diphosphate + icosanoyl-CoA  (cell envelope)
   Genes: FAA3

33. fatty-acid--CoA ligase (behenate), cell envelope, EC 6.2.1.3
   ATP + coenzyme A + behenate <-> AMP + diphosphate + docosanoyl-CoA  (cell envelope)
   Genes: FAA3

34. fatty-acid--CoA ligase (lignoceric acid), cell envelope, EC 6.2.1.3
   ATP + coenzyme A + lignoceric acid <-> AMP + diphosphate + tetracosanoyl-CoA  (cell envelope)
   Genes: FAA3

35. fatty-acid--CoA ligase (cerotic acid), cell envelope, EC 6.2.1.3
   ATP + coenzyme A + cerotic acid <-> AMP + diphosphate + hexacosanoyl-CoA  (cell envelope)
   Genes: FAA3

Genes: HFA1, BPL1, ACC1, FAA2, ACP1, MCT1, FAS1, FAS2, CEM1, OAR1, FAA1, FAA4, FAA3

Subsystem: Fatty acid biosynthesis